De Novo Triacylglycerol Biosynthesis TG(20:0/i-24:0/15:0) (SMP0160071)

Organism: Bos taurus
Category: Metabolite Pathway / Metabolic
Propagated by homology from SMP0034393

Summary:
A triglyceride (TG, triacylglycerol, TAG, or triacylglyceride) is an ester derived from glycerol and three fatty acids. Triglycerides are the main constituents of body fat in humans and other animals, as well as vegetable fat. They are also present in the blood to enable the bidirectional transference of adipose fat and blood glucose from the liver, and are a major component of human skin oils. (Wikipedia) De novo biosynthesis of triglycerides is also known as the phosphatidic acid pathway, and it is mainly associated with the liver and adipose tissue. All membrane-localized enzymes are coloured dark green in the image. First, dihydroxyacetone phosphate (or glycerone phosphate) from glycolysis is used by the cytosolic enzyme glycerol-3-phosphate dehydrogenase [NAD(+)] to synthesize sn-glycerol 3-phosphate. Second, the mitochondrial outer membrane enzyme glycerol-3-phosphate acyltransferase esterifies an acyl-group to the sn-1 position of sn-glycerol 3-phosphate to form 1-acyl-sn-glycerol 3-phosphate (lysophosphatidic acid or LPA). The next three steps are localized to the endoplasmic reticulum membrane. The enzyme 1-acyl-sn-glycerol-3-phosphate acyltransferase converts LPA into phosphatidic acid (1,2-diacyl-sn-glycerol 3-phosphate) by esterifying an acyl-group to the sn-2 position of the glycerol backbone. Next, magnesium-dependent phosphatidate phosphatase catalyzes the conversion of phosphatidic acid into diacylglycerol. Last, the enzyme diacylglycerol O-acyltransferase synthesizes triacylglycerol from diacylglycerol and a fatty acyl-CoA.

Proteins:
Glycerol-3-phosphate dehydrogenase [NAD(+)], cytoplasmic (GPD1, Q5EA88)

Metabolites:
Coenzyme A; DG(20:0/i-24:0/0:0); Dihydroxyacetone phosphate; Eicosanoyl-CoA; Glycerol 3-phosphate; Hydrogen Ion; Isotetracosanoyl-CoA; LysoPA(20:0/0:0); NAD; NADH; PA(20:0/i-24:0); Pentadecanoyl-CoA; Phosphate; TG(20:0/i-24:0/15:0); Water

Reactions among these elements:
1. Dihydroxyacetone phosphate + NADH => Glycerol 3-phosphate + NAD; catalysed by Glycerol-3-phosphate dehydrogenase [NAD(+)], cytoplasmic (GPD1)
2. Eicosanoyl-CoA + Glycerol 3-phosphate => Coenzyme A + LysoPA(20:0/0:0); catalysed by Glycerol-3-phosphate acyltransferase (GNPAT)
3. LysoPA(20:0/0:0) + Isotetracosanoyl-CoA => Coenzyme A + PA(20:0/i-24:0); catalysed by 1-Acyl-sn-glycerol-3-phosphate acyltransferase (AGPAT1)
4. PA(20:0/i-24:0) + Water => DG(20:0/i-24:0/0:0) + Phosphate; catalysed by Phosphatidate phosphatase
5. DG(20:0/i-24:0/0:0) + Pentadecanoyl-CoA => TG(20:0/i-24:0/15:0) + Coenzyme A; catalysed by Diacylglycerol O-acyltransferase

References:
PMID 16305752, PMID 16276094, PMID 11860120, PMID 19393038, PMID 11827942, PMID 12077321